Lipid Metabolism in an organism or community that the file does not name
Subsystem of SRR9222417.asm1 (Gibbons-Lab/2021_microbiome_course_data), a genome-scale metabolic model of an organism or community that the file does not name. It holds 8 reactions and 5 genes.
The model file names no subsystems; reactions are grouped by the subsystem or pathway that their identifiers have in BiGG, VMH, KEGG or MetaCyc, so a group may be only a fragment of its pathway.

reaction | equation | compartment | EC | gene rule | PMID
Transport by Glut-5 Transporter into Extracellular Space | D-Glucarate [extracellular space] ⇌ D-Glucarate [cytosol] | several | - | - | -
Glycerate kinase | ATP + (R)-Glycerate → 3-Phospho-D-glycerate + ADP + H+ | cytosol | - | k141_8_96 | -
Glycerophosphodiester phosphodiesterase (Glycerophosphocholine) | Sn-Glycero-3-phosphocholine + H2O → Choline + Glycerol 3-phosphate + H+ | extracellular space | - | k141_62_20 or k141_90_25 | -
Glycerophosphodiester phosphodiesterase (Glycerophosphoethanolamine) | Glycerophosphoglycerol + H2O → Glycerol 3-phosphate + Glycerol + H+ | extracellular space | - | k141_62_20 or k141_90_25 | -
Glycerophosphodiester phosphodiesterase (Glycerophosphoserine) | Glycerophosphoserine + H2O → Glycerol 3-phosphate + H+ + L-Serine | extracellular space | - | k141_62_20 or k141_90_25 | -
Glycerophosphodiester phosphodiesterase (Glycerophosphoglycerol) | Glycerophosphoglycerol [extracellular space] + H2O [cytosol] → Glycerol 3-phosphate [cytosol] + Glycerol [cytosol] + H+ [cytosol] | several | - | k141_62_20 or k141_90_25 | -
Glycerol kinase (reversible) | ATP + Glycerol → ADP + Glycerol 3-phosphate + H+ | cytosol | - | k141_0_217 | -
NAD diphosphatase, peroxisomal | H2O + NAD+ ⇌ AMP + NMN + 2 H+ | cytosol | - | k141_4_7 | -

Genes: k141_8_96, k141_0_217, k141_62_20, k141_90_25, k141_4_7